Peptide metabolism in Aliivibrio salmonicida
Subsystem of Aliivibrio_salmonicida_A_NWS_MAG_00012_testmultiplegenomes (TheMEMOLab/SalmonMicrobialGenomeAtlas_SMGA), a genome-scale metabolic model of Aliivibrio salmonicida. It holds 18 reactions and 5 genes.

reaction | equation | compartment | EC | gene rule | PMID
Hydrolysis of L-alanyl-L-aspartate | L-alanyl-L-aspartate + Water <-> L-alanine + L-aspartate | cytosol | - | Aliivibrio_salmonicida_A_NWS_MAG_00012__testmultiplegenomes.RAST.CDS.326 or Aliivibrio_salmonicida_A_NWS_MAG_00012__testmultiplegenomes.RAST.CDS.720 or Aliivibrio_salmonicida_A_NWS_MAG_00012__testmultiplegenomes.RAST.CDS.825 or Aliivibrio_salmonicida_A_NWS_MAG_00012__testmultiplegenomes.RAST.CDS.58 or Aliivibrio_salmonicida_A_NWS_MAG_00012__testmultiplegenomes.RAST.CDS.746 | -
Hydrolysis of L-alanyl-L-glutamine | L-alanyl-L-glutamine + Water <-> L-alanine + L-glutamine | cytosol | - | Aliivibrio_salmonicida_A_NWS_MAG_00012__testmultiplegenomes.RAST.CDS.326 or Aliivibrio_salmonicida_A_NWS_MAG_00012__testmultiplegenomes.RAST.CDS.720 or Aliivibrio_salmonicida_A_NWS_MAG_00012__testmultiplegenomes.RAST.CDS.825 or Aliivibrio_salmonicida_A_NWS_MAG_00012__testmultiplegenomes.RAST.CDS.58 or Aliivibrio_salmonicida_A_NWS_MAG_00012__testmultiplegenomes.RAST.CDS.746 | -
Hydrolysis of L-alanyl-L-glutamate | L-alanyl-L-glutamate + Water <-> L-alanine + L-glutamate | cytosol | - | Aliivibrio_salmonicida_A_NWS_MAG_00012__testmultiplegenomes.RAST.CDS.326 or Aliivibrio_salmonicida_A_NWS_MAG_00012__testmultiplegenomes.RAST.CDS.720 or Aliivibrio_salmonicida_A_NWS_MAG_00012__testmultiplegenomes.RAST.CDS.825 or Aliivibrio_salmonicida_A_NWS_MAG_00012__testmultiplegenomes.RAST.CDS.58 or Aliivibrio_salmonicida_A_NWS_MAG_00012__testmultiplegenomes.RAST.CDS.746 | -
Hydrolysis of L-alanylglycine | L-alanylglycine + Water <-> L-alanine + Glycine | cytosol | - | Aliivibrio_salmonicida_A_NWS_MAG_00012__testmultiplegenomes.RAST.CDS.326 or Aliivibrio_salmonicida_A_NWS_MAG_00012__testmultiplegenomes.RAST.CDS.720 or Aliivibrio_salmonicida_A_NWS_MAG_00012__testmultiplegenomes.RAST.CDS.825 or Aliivibrio_salmonicida_A_NWS_MAG_00012__testmultiplegenomes.RAST.CDS.58 or Aliivibrio_salmonicida_A_NWS_MAG_00012__testmultiplegenomes.RAST.CDS.746 | -
Hydrolysis of L-alanyl-L-histidine | L-alanyl-L-histidine + Water <-> L-alanine + L-histidine | cytosol | - | Aliivibrio_salmonicida_A_NWS_MAG_00012__testmultiplegenomes.RAST.CDS.326 or Aliivibrio_salmonicida_A_NWS_MAG_00012__testmultiplegenomes.RAST.CDS.720 or Aliivibrio_salmonicida_A_NWS_MAG_00012__testmultiplegenomes.RAST.CDS.825 or Aliivibrio_salmonicida_A_NWS_MAG_00012__testmultiplegenomes.RAST.CDS.58 or Aliivibrio_salmonicida_A_NWS_MAG_00012__testmultiplegenomes.RAST.CDS.746 | -
Hydrolysis of L-alanyl-L-leucine | L-alanyl-L-leucine + Water <-> L-alanine + L-leucine | cytosol | - | Aliivibrio_salmonicida_A_NWS_MAG_00012__testmultiplegenomes.RAST.CDS.326 or Aliivibrio_salmonicida_A_NWS_MAG_00012__testmultiplegenomes.RAST.CDS.720 or Aliivibrio_salmonicida_A_NWS_MAG_00012__testmultiplegenomes.RAST.CDS.825 or Aliivibrio_salmonicida_A_NWS_MAG_00012__testmultiplegenomes.RAST.CDS.58 or Aliivibrio_salmonicida_A_NWS_MAG_00012__testmultiplegenomes.RAST.CDS.746 | -
Hydrolysis of L-alanyl-L-threonine | L-alanyl-L-threonine + Water <-> L-alanine + L-threonine | cytosol | - | Aliivibrio_salmonicida_A_NWS_MAG_00012__testmultiplegenomes.RAST.CDS.326 or Aliivibrio_salmonicida_A_NWS_MAG_00012__testmultiplegenomes.RAST.CDS.720 or Aliivibrio_salmonicida_A_NWS_MAG_00012__testmultiplegenomes.RAST.CDS.825 or Aliivibrio_salmonicida_A_NWS_MAG_00012__testmultiplegenomes.RAST.CDS.58 or Aliivibrio_salmonicida_A_NWS_MAG_00012__testmultiplegenomes.RAST.CDS.746 | -
Hydrolysis of L-methionyl-L-alanine | Water + L-methionyl-L-alanine <-> L-alanine + L-methionine | cytosol | - | Aliivibrio_salmonicida_A_NWS_MAG_00012__testmultiplegenomes.RAST.CDS.326 or Aliivibrio_salmonicida_A_NWS_MAG_00012__testmultiplegenomes.RAST.CDS.720 or Aliivibrio_salmonicida_A_NWS_MAG_00012__testmultiplegenomes.RAST.CDS.825 or Aliivibrio_salmonicida_A_NWS_MAG_00012__testmultiplegenomes.RAST.CDS.58 or Aliivibrio_salmonicida_A_NWS_MAG_00012__testmultiplegenomes.RAST.CDS.746 | -
Hydrolysis of Glycyl-L-methionine | Glycyl-L-methionine + Water <-> Glycine + L-methionine | cytosol | - | Aliivibrio_salmonicida_A_NWS_MAG_00012__testmultiplegenomes.RAST.CDS.326 or Aliivibrio_salmonicida_A_NWS_MAG_00012__testmultiplegenomes.RAST.CDS.720 or Aliivibrio_salmonicida_A_NWS_MAG_00012__testmultiplegenomes.RAST.CDS.825 or Aliivibrio_salmonicida_A_NWS_MAG_00012__testmultiplegenomes.RAST.CDS.58 or Aliivibrio_salmonicida_A_NWS_MAG_00012__testmultiplegenomes.RAST.CDS.746 | -
Hydrolysis of Glycyl-L-asparagine | Glycyl-L-asparagine + Water <-> L-asparagine + Glycine | cytosol | - | Aliivibrio_salmonicida_A_NWS_MAG_00012__testmultiplegenomes.RAST.CDS.326 or Aliivibrio_salmonicida_A_NWS_MAG_00012__testmultiplegenomes.RAST.CDS.720 or Aliivibrio_salmonicida_A_NWS_MAG_00012__testmultiplegenomes.RAST.CDS.825 or Aliivibrio_salmonicida_A_NWS_MAG_00012__testmultiplegenomes.RAST.CDS.58 or Aliivibrio_salmonicida_A_NWS_MAG_00012__testmultiplegenomes.RAST.CDS.746 | -
Hydrolysis of Glycyl-L-aspartate | Glycyl-L-aspartate + Water <-> L-aspartate + Glycine | cytosol | - | Aliivibrio_salmonicida_A_NWS_MAG_00012__testmultiplegenomes.RAST.CDS.326 or Aliivibrio_salmonicida_A_NWS_MAG_00012__testmultiplegenomes.RAST.CDS.720 or Aliivibrio_salmonicida_A_NWS_MAG_00012__testmultiplegenomes.RAST.CDS.825 or Aliivibrio_salmonicida_A_NWS_MAG_00012__testmultiplegenomes.RAST.CDS.58 or Aliivibrio_salmonicida_A_NWS_MAG_00012__testmultiplegenomes.RAST.CDS.746 | -
Hydrolysis of Glycyl-L-glutamine | Glycyl-L-glutamine + Water <-> L-glutamine + Glycine | cytosol | - | Aliivibrio_salmonicida_A_NWS_MAG_00012__testmultiplegenomes.RAST.CDS.326 or Aliivibrio_salmonicida_A_NWS_MAG_00012__testmultiplegenomes.RAST.CDS.720 or Aliivibrio_salmonicida_A_NWS_MAG_00012__testmultiplegenomes.RAST.CDS.825 or Aliivibrio_salmonicida_A_NWS_MAG_00012__testmultiplegenomes.RAST.CDS.58 or Aliivibrio_salmonicida_A_NWS_MAG_00012__testmultiplegenomes.RAST.CDS.746 | -
Hydrolysis of Glycyl-L-glutamate | Glycyl-L-glutamate + Water <-> L-glutamate + Glycine | cytosol | - | Aliivibrio_salmonicida_A_NWS_MAG_00012__testmultiplegenomes.RAST.CDS.326 or Aliivibrio_salmonicida_A_NWS_MAG_00012__testmultiplegenomes.RAST.CDS.720 or Aliivibrio_salmonicida_A_NWS_MAG_00012__testmultiplegenomes.RAST.CDS.825 or Aliivibrio_salmonicida_A_NWS_MAG_00012__testmultiplegenomes.RAST.CDS.58 or Aliivibrio_salmonicida_A_NWS_MAG_00012__testmultiplegenomes.RAST.CDS.746 | -
Hydrolysis of Glycylleucine | Glycylleucine + Water <-> Glycine + L-leucine | cytosol | 3.4.11.2 | Aliivibrio_salmonicida_A_NWS_MAG_00012__testmultiplegenomes.RAST.CDS.326 or Aliivibrio_salmonicida_A_NWS_MAG_00012__testmultiplegenomes.RAST.CDS.720 or Aliivibrio_salmonicida_A_NWS_MAG_00012__testmultiplegenomes.RAST.CDS.825 or Aliivibrio_salmonicida_A_NWS_MAG_00012__testmultiplegenomes.RAST.CDS.58 or Aliivibrio_salmonicida_A_NWS_MAG_00012__testmultiplegenomes.RAST.CDS.746 | -
Hydrolysis of Glycylphenylalanine | Glycylphenylalanine + Water <-> Glycine + L-phenylalanine | cytosol | 3.4.11.2, 3.4.13 | Aliivibrio_salmonicida_A_NWS_MAG_00012__testmultiplegenomes.RAST.CDS.326 or Aliivibrio_salmonicida_A_NWS_MAG_00012__testmultiplegenomes.RAST.CDS.720 or Aliivibrio_salmonicida_A_NWS_MAG_00012__testmultiplegenomes.RAST.CDS.825 or Aliivibrio_salmonicida_A_NWS_MAG_00012__testmultiplegenomes.RAST.CDS.58 or Aliivibrio_salmonicida_A_NWS_MAG_00012__testmultiplegenomes.RAST.CDS.746 | -
Hydrolysis of Prolylglycine | Glycylproline + Water <-> Glycine + L-proline | cytosol | 3.4.13.18 | Aliivibrio_salmonicida_A_NWS_MAG_00012__testmultiplegenomes.RAST.CDS.326 or Aliivibrio_salmonicida_A_NWS_MAG_00012__testmultiplegenomes.RAST.CDS.720 or Aliivibrio_salmonicida_A_NWS_MAG_00012__testmultiplegenomes.RAST.CDS.825 or Aliivibrio_salmonicida_A_NWS_MAG_00012__testmultiplegenomes.RAST.CDS.58 or Aliivibrio_salmonicida_A_NWS_MAG_00012__testmultiplegenomes.RAST.CDS.746 | -
Hydrolysis of Glycyl-L-tyrosine | Glycyl-L-tyrosine + Water <-> Glycine + L-tyrosine | cytosol | - | Aliivibrio_salmonicida_A_NWS_MAG_00012__testmultiplegenomes.RAST.CDS.326 or Aliivibrio_salmonicida_A_NWS_MAG_00012__testmultiplegenomes.RAST.CDS.720 or Aliivibrio_salmonicida_A_NWS_MAG_00012__testmultiplegenomes.RAST.CDS.825 or Aliivibrio_salmonicida_A_NWS_MAG_00012__testmultiplegenomes.RAST.CDS.58 or Aliivibrio_salmonicida_A_NWS_MAG_00012__testmultiplegenomes.RAST.CDS.746 | -
Gly-Cys aminopeptidase | Gly-Cys + Water -> L-cysteine + Glycine | cytosol | - | Aliivibrio_salmonicida_A_NWS_MAG_00012__testmultiplegenomes.RAST.CDS.326 or Aliivibrio_salmonicida_A_NWS_MAG_00012__testmultiplegenomes.RAST.CDS.720 or Aliivibrio_salmonicida_A_NWS_MAG_00012__testmultiplegenomes.RAST.CDS.825 or Aliivibrio_salmonicida_A_NWS_MAG_00012__testmultiplegenomes.RAST.CDS.58 or Aliivibrio_salmonicida_A_NWS_MAG_00012__testmultiplegenomes.RAST.CDS.746 | -

Genes: Aliivibrio_salmonicida_A_NWS_MAG_00012__testmultiplegenomes.RAST.CDS.326, Aliivibrio_salmonicida_A_NWS_MAG_00012__testmultiplegenomes.RAST.CDS.720, Aliivibrio_salmonicida_A_NWS_MAG_00012__testmultiplegenomes.RAST.CDS.825, Aliivibrio_salmonicida_A_NWS_MAG_00012__testmultiplegenomes.RAST.CDS.58, Aliivibrio_salmonicida_A_NWS_MAG_00012__testmultiplegenomes.RAST.CDS.746